EMBL GEMs Dialister pneumosintes F0677: Alternate Carbon Metabolism
Organism: Dialister pneumosintes F0677
30 reactions and 14 genes.
The model file names no subsystems; reactions are grouped by the subsystem or pathway that their identifiers have in BiGG, VMH, KEGG or MetaCyc, so a group may be only a fragment of its pathway.

1. S-Propane-1,2-diol facilitated transport (12PPDt)
   (S)-Propane-1,2-diol [extracellular space] <-> (S)-Propane-1,2-diol [cytosol]

2. Arabinose-5-phosphate isomerase (A5PISO), EC 5.3.1.13
   D-Ribulose 5-phosphate <-> D-Arabinose 5-phosphate  (cytosol)
   Genes: WP_069176798.1

3. Acetate-CoA ligase (ADP-forming) (ACCOAL), EC 6.2.1.13
   ATP + Coenzyme A + Propionate (n-C3:0) -> ADP + Phosphate + Propanoyl-CoA  (cytosol)

4. N-acetyl-D-mannosamine kinase (AMANK), EC 2.7.1.60
   N-Acetyl-D-mannosamine + ATP -> N-Acetyl-D-mannosamine 6-phosphate + ADP + H+  (cytosol)

5. N-acetylmannosamine 6-phosphate epimerase (AMANAPEr), EC 5.1.3.9
   N-Acetyl-D-mannosamine 6-phosphate <-> N-Acetyl-D-glucosamine 6-phosphate  (cytosol)

6. L-fucose isomerase (ARABDI), EC 5.3.1.3
   D Arabinose <-> D-Ribulose  (cytosol)
   Genes: WP_069177100.1

7. 2,4-dihydroxyhept-2-ene-1,7-dioic acid aldolase (DHEDAA), EC 4.1.2.52
   2,4-Dihydroxyhept-2-enedioate -> Pyruvate + Succinic semialdehyde  (cytosol)

8. Deoxyribokinase (DRBK), EC 2.7.1.15
   ATP + Deoxyribose -> 2-Deoxy-D-ribose 5-phosphate + ADP + H+  (cytosol)
   Genes: WP_022513855.1

9. Deoxyribose-phosphate aldolase (DRPA), EC 4.1.2.4
   2-Deoxy-D-ribose 5-phosphate -> Acetaldehyde + Glyceraldehyde 3-phosphate  (cytosol)

10. Tagatose-bisphosphate aldolase (TGBPA), EC 4.1.2.40
   D-Tagatose 1,6-biphosphate <-> Dihydroxyacetone phosphate + Glyceraldehyde 3-phosphate  (cytosol)

11. Glycerol-3-phosphate dehydrogenase (NADP) (G3PD2), EC 1.1.1.94
   Glycerol 3-phosphate + Nicotinamide adenine dinucleotide phosphate <-> Dihydroxyacetone phosphate + H+ + Nicotinamide adenine dinucleotide phosphate - reduced  (cytosol)
   Genes: WP_069176831.1

12. D(-)-tartrate dehydratase (DTARTD), EC 4.2.1.81
   D-tartrate -> H2O + Oxaloacetate  (cytosol)
   Genes: WP_069177281.1

13. Glycerol-3-phosphatase (G3PT), EC 3.1.3.21
   Glycerol 3-phosphate + H2O -> Glycerol + Phosphate  (cytosol)
   Genes: WP_022513933.1 or WP_069177352.1

14. Galactokinase (GALKr), EC 2.7.1.6
   ATP + D-Galactose <-> ADP + Alpha-D-Galactose 1-phosphate + H+  (cytosol)

15. UDPglucose--hexose-1-phosphate uridylyltransferase (UGLT), EC 2.7.7.12
   Alpha-D-Galactose 1-phosphate + UDPglucose <-> D-Glucose 1-phosphate + UDPgalactose  (cytosol)
   Genes: WP_069176764.1

16. Phosphoglucomutase (PGMT), EC 5.4.2.5
   D-Glucose 1-phosphate <-> D-Glucose 6-phosphate  (cytosol)
   Genes: WP_022513646.1 or WP_069176861.1

17. Alpha,alpha-trehalose-phosphate synthase (UDP-forming) (TRE6PS), EC 2.4.1.15
   D-Glucose 6-phosphate + UDPglucose -> H+ + Alpha,alpha'-Trehalose 6-phosphate + UDP  (cytosol)

18. UDPglucose 4-epimerase (UDPG4E), EC 5.1.3.2
   UDPglucose <-> UDPgalactose  (cytosol)
   Genes: WP_069176863.1

19. Galactitol-1-phosphate dehydrogenase (GLTPD), EC 1.1.1.251, 1.1.1.
   Galactitol 1-phosphate + Nicotinamide adenine dinucleotide <-> H+ + Nicotinamide adenine dinucleotide - reduced + D-Tagatose 6-phosphate  (cytosol)

20. Phosphofructokinase (PFK_2), EC 2.7.1.56
   ATP + D-Tagatose 6-phosphate -> ADP + H+ + D-Tagatose 1,6-biphosphate  (cytosol)
   Genes: WP_069176677.1

21. Phosphoglycolate phosphatase (PGLYCP), EC 3.1.3.18
   2-Phosphoglycolate + H2O -> Glycolate + Phosphate  (cytosol)
   Genes: WP_069176780.1 or WP_069177332.1

22. Phosphomannomutase (PMANM), EC 5.4.2.8
   D-Mannose 1-phosphate <-> D-Mannose 6-phosphate  (cytosol)
   Genes: WP_069176861.1

23. Mannose-6-phosphate isomerase (MAN6PI), EC 5.3.1.8
   D-Mannose 6-phosphate <-> D-Fructose 6-phosphate  (cytosol)

24. D-fructose 6-phosphate phosphatase (F6PP)
   D-Fructose 6-phosphate + H2O -> D-Fructose + Phosphate  (cytosol)
   Genes: WP_022513933.1 or WP_069177352.1

25. Hexokinase (D-fructose:ATP) (HEX7), EC 2.7.1.4
   ATP + D-Fructose -> ADP + D-Fructose 6-phosphate + H+  (cytosol)

26. Mannose 6-phosphate phosphatase (MN6PP)
   H2O + D-Mannose 6-phosphate -> D-Mannose + Phosphate  (cytosol)
   Genes: WP_022513933.1 or WP_069177352.1

27. Hexokinase (D-mannose:ATP) (HEX4), EC 2.7.1.7
   ATP + D-Mannose -> ADP + H+ + D-Mannose 6-phosphate  (cytosol)

28. Phosphopentomutase (PPM), EC 5.4.2, 5.4.2.2, 5.4.2.7
   Alpha-D-Ribose 1-phosphate <-> Alpha-D-Ribose 5-phosphate  (cytosol)
   Genes: WP_069176861.1

29. Ribose 5-phosphate phosphatase (R5PP)
   H2O + Alpha-D-Ribose 5-phosphate -> Phosphate + D-Ribose  (cytosol)
   Genes: WP_022513933.1 or WP_069177352.1

30. Ribokinase (RBK), EC 2.7.1.15
   ATP + D-Ribose -> ADP + H+ + Alpha-D-Ribose 5-phosphate  (cytosol)
   Genes: WP_022513855.1